Streptomycin biosynthesis - Thalassospira sp. A40-3
KEGG pathway thai00521
Organism: Thalassospira sp. A40-3 (Prokaryotes > Bacteria > Alphaproteobacteria > Thalassospira)
Genes are placed on KEGG's reference pathway by orthology. The organism may not use every step.
Only part of this genome's gene assignments is listed here.
Class: Metabolism > Biosynthesis of other secondary metabolites

dTDP-L-Rha biosynthesis, Glc-1P => dTDP-L-Rha (module M00793, complete in this genome):
1. D-Glucose 1-phosphate => dTDP-glucose. dTTP + D-Glucose 1-phosphate <=> Diphosphate + dTDP-glucose (R02328, EC 2.7.7.24). Catalysed by glucose-1-phosphate thymidylyltransferase: rfbA (IT893_05895).
2. dTDP-glucose => dTDP-4-oxo-6-deoxy-D-glucose. dTDP-glucose <=> dTDP-4-oxo-6-deoxy-D-glucose + H2O (R06513, EC 4.2.1.46). Catalysed by dTDP-glucose 4,6-dehydratase: rfbB (IT893_05885).
3. dTDP-4-oxo-6-deoxy-D-glucose <=> dTDP-4-dehydro-beta-L-rhamnose (R06514, EC 5.1.3.13). Catalysed by dTDP-4-dehydrorhamnose 3,5-epimerase: rfbC (IT893_00150), rfbC (IT893_05900), rfbC (IT893_11785).
4. dTDP-4-dehydro-beta-L-rhamnose => dTDP-L-rhamnose. dTDP-L-rhamnose + NADP+ <=> dTDP-4-dehydro-beta-L-rhamnose + NADPH + H+ (R02777, EC 1.1.1.133). Catalysed by dTDP-4-dehydrorhamnose reductase: rfbD (IT893_05890).

Further reactions:
  1D-myo-Inositol 3-phosphate => myo-Inositol. 1D-myo-Inositol 3-phosphate + H2O <=> myo-Inositol + Orthophosphate (R01187, EC 3.1.3.25). Catalysed by myo-inositol-1(or 4)-monophosphatase: IT893_04700, IT893_11280.
  myo-Inositol => 2,4,6/3,5-Pentahydroxycyclohexanone. myo-Inositol + NAD+ <=> 2,4,6/3,5-Pentahydroxycyclohexanone + NADH + H+ (R01183, EC 1.1.1.18). Catalysed by myo-inositol 2-dehydrogenase / D-chiro-inositol 1-dehydrogenase: iolG (IT893_14890).
  D-Glucose => D-Glucose 6-phosphate. ATP + D-Glucose <=> ADP + D-Glucose 6-phosphate (R00299, EC 2.7.1.2). Catalysed by glucokinase: glk (IT893_12550).

Modules complete in this genome:
  dTDP-L-Rha biosynthesis, Glc-1P => dTDP-L-Rha (M00793)
